One subsystem of Ec_iAF1260 (abdoudesouki/ccFBApy), a genome-scale metabolic model of Escherichia coli str. K-12 substr. MG1655: 227 reactions and 22 genes (part 1 of 2).
The model file names no subsystems; reactions are grouped by the subsystem or pathway that their identifiers have in BiGG, VMH, KEGG or MetaCyc, so a group may be only a fragment of its pathway.

- applipoprotein + phosphatidylethanolamine dihexadecanoyl n C160 -> 2 Acyl sn glycero 3 phosphoethanolamine n C160 + lipoprotein in the periplasm. apolipoprotein N acyltransferase phosphatidylethanolamine periplasm, encoded by lnt [b0657] and lpp [b1677].
- H + Nicotinamide adenine dinucleotide reduced + Acetol -> R Propane 1 2 diol + Nicotinamide adenine dinucleotide in the cytosol. aldose reductase acetol, encoded by gldA [b3945].
- H2O + sn Glycero 3 phosphocholine -> H + Choline + Glycerol 3 phosphate in the cytosol. Glycerophosphodiester phosphodiesterase Glycerophosphocholine (EC 3.1.4.2, 3.1.4.46), encoded by ugpQ [b3449].
- Dodecanoyl ACP n C120ACP + Glycerol 3 phosphate -> acyl carrier protein + 1 dodecanoyl sn glycerol 3 phosphate in the cytosol. glycerol 3 phosphate acyltransferase C120 (EC 2.3.1.15), encoded by plsB [b4041].
- Dodecanoyl ACP n C120ACP + 1 dodecanoyl sn glycerol 3 phosphate -> acyl carrier protein + 1 2 didodecanoyl sn glycerol 3 phosphate in the cytosol. 1 tetradecanoyl sn glycerol 3 phosphate O acyltransferase n C120 (EC 2.3.1.51), encoded by plsC [b3018].
- H + 1 2 didodecanoyl sn glycerol 3 phosphate + CTP -> Diphosphate + CDP 1 2 didodecanoylglycerol in the cytosol. CDP diacylglycerol synthetase n C120 (EC 2.7.7.41), encoded by cdsA [b0175].
- H2O + CDP 1 2 didodecanoylglycerol -> 2 H + 1 2 didodecanoyl sn glycerol 3 phosphate + CMP in the cytosol. CDP Diacylglycerol pyrophostatase n C120 (EC 3.6.1.26), encoded by cdh [b3918].
- H2O + 1 2 didodecanoyl sn glycerol 3 phosphate -> 1 2 Diacyl sn glycerol didodecanoyl n C120 + Phosphate in the cytosol. Phosphatidate phosphatase n C120, encoded by pgpB [b1278].
- 1 2 Diacyl sn glycerol didodecanoyl n C120 + ATP -> ADP + H + 1 2 didodecanoyl sn glycerol 3 phosphate in the cytosol. diacylglycerol kinase n C120, encoded by dgkA [b4042].
- CDP 1 2 didodecanoylglycerol + Glycerol 3 phosphate -> H + CMP + Phosphatidylglycerophosphate didodecanoyl n C120 in the cytosol. Phosphatidylglycerol synthase n C120 (EC 2.7.8.5), encoded by pgsA [b1912].
- H2O + Phosphatidylglycerophosphate didodecanoyl n C120 -> Phosphate + Phosphatidylglycerol didodecanoyl n C120 in the cytosol. phosphatidylglycerol phosphate phosphatase n C140 (EC 3.1.3.27), encoded by pgpA [b0418] or pgpB [b1278].
- 2 Acyl sn glycero 3 phosphoethanolamine n C120 + Phosphatidylglycerol didodecanoyl n C120 -> sn Glycero 3 phosphoethanolamine + acyl phosphatidylglycerol n C120 in the cytosol. Lysophospholipase L2 acyltransferase 2 acyl glycerophosphoethanolamine n C120, encoded by pldB [b3825].
- H2O + sn Glycero 3 phosphoethanolamine -> H + Ethanolamine + Glycerol 3 phosphate in the cytosol. Glycerophosphodiester phosphodiesterase Glycerophosphoethanolamine (EC 3.1.4.2, 3.1.4.46), encoded by ugpQ [b3449].
- Myristoyl ACP n C140ACP + Glycerol 3 phosphate -> acyl carrier protein + 1 tetradecanoyl sn glycerol 3 phosphate in the cytosol. glycerol 3 phosphate acyltransferase C140 (EC 2.3.1.15), encoded by plsB [b4041].
- Myristoyl ACP n C140ACP + 1 tetradecanoyl sn glycerol 3 phosphate -> acyl carrier protein + 1 2 ditetradecanoyl sn glycerol 3 phosphate in the cytosol. 1 tetradecanoyl sn glycerol 3 phosphate O acyltransferase n C140 (EC 2.3.1.51), encoded by plsC [b3018].
- H + 1 2 ditetradecanoyl sn glycerol 3 phosphate + CTP -> Diphosphate + CDP 1 2 ditetradecanoylglycerol in the cytosol. CDP diacylglycerol synthetase n C140 (EC 2.7.7.41), encoded by cdsA [b0175].
- H2O + CDP 1 2 ditetradecanoylglycerol -> 2 H + 1 2 ditetradecanoyl sn glycerol 3 phosphate + CMP in the cytosol. CDP Diacylglycerol pyrophostatase n C140 (EC 3.6.1.26), encoded by cdh [b3918].
- H2O + 1 2 ditetradecanoyl sn glycerol 3 phosphate -> 1 2 Diacyl sn glycerol ditetradecanoyl n C140 + Phosphate in the cytosol. Phosphatidate phosphatase n C140, encoded by pgpB [b1278].
- 1 2 Diacyl sn glycerol ditetradecanoyl n C140 + ATP -> ADP + H + 1 2 ditetradecanoyl sn glycerol 3 phosphate in the cytosol. diacylglycerol kinase n C140, encoded by dgkA [b4042].
- CDP 1 2 ditetradecanoylglycerol + Glycerol 3 phosphate -> H + CMP + Phosphatidylglycerophosphate ditetradecanoyl n C140 in the cytosol. Phosphatidylglycerol synthase n C140, encoded by pgsA [b1912].
- H2O + Phosphatidylglycerophosphate ditetradecanoyl n C140 -> Phosphate + Phosphatidylglycerol ditetradecanoyl n C140 in the cytosol. phosphatidylglycerol phosphate phosphatase n C140, encoded by pgpA [b0418] or pgpB [b1278].
- 2 Acyl sn glycero 3 phosphoethanolamine n C140 + Phosphatidylglycerol ditetradecanoyl n C140 -> sn Glycero 3 phosphoethanolamine + acyl phosphatidylglycerol n C140 in the cytosol. Lysophospholipase L2 acyltransferase 2 acyl glycerophosphoethanolamine n C140, encoded by pldB [b3825].
- 2 Acyl sn glycero 3 phosphoglycerol n C140 + Phosphatidylglycerol ditetradecanoyl n C140 -> Glycerophosphoglycerol + acyl phosphatidylglycerol n C140 in the cytosol. Lysophospholipase L2 acyltransferase 2 acyl glycerophosphoglycerol n C140, encoded by pldB [b3825].
- H2O + Glycerophosphoglycerol -> H + Glycerol + Glycerol 3 phosphate in the cytosol. Glycerophosphodiester phosphodiesterase Glycerophosphoglycerol (EC 3.1.4.46), encoded by ugpQ [b3449].
- cis tetradec 7 enoyl acyl carrier protein n C141 + Glycerol 3 phosphate -> acyl carrier protein + 1 tetradec 7 enoyl sn glycerol 3 phosphate in the cytosol. glycerol 3 phosphate acyltransferase C141 (EC 2.3.1.15), encoded by plsB [b4041].
- cis tetradec 7 enoyl acyl carrier protein n C141 + 1 tetradec 7 enoyl sn glycerol 3 phosphate -> acyl carrier protein + 1 2 ditetradec 7 enoyl sn glycerol 3 phosphate in the cytosol. 1 tetradec 7 enoyl sn glycerol 3 phosphate O acyltransferase n C141 (EC 2.3.1.51), encoded by plsC [b3018].
- H + 1 2 ditetradec 7 enoyl sn glycerol 3 phosphate + CTP -> Diphosphate + CDP 1 2 ditetradec 7 enoylglycerol in the cytosol. CDP diacylglycerol synthetase n C141 (EC 2.7.7.41), encoded by cdsA [b0175].
- H2O + CDP 1 2 ditetradec 7 enoylglycerol -> 2 H + 1 2 ditetradec 7 enoyl sn glycerol 3 phosphate + CMP in the cytosol. CDP Diacylglycerol pyrophostatase n C141 (EC 3.6.1.26), encoded by cdh [b3918].
- H2O + 1 2 ditetradec 7 enoyl sn glycerol 3 phosphate -> 1 2 Diacyl sn glycerol ditetradec 7 enoyl n C141 + Phosphate in the cytosol. Phosphatidate phosphatase n C141, encoded by pgpB [b1278].
- 1 2 Diacyl sn glycerol ditetradec 7 enoyl n C141 + ATP -> ADP + H + 1 2 ditetradec 7 enoyl sn glycerol 3 phosphate in the cytosol. diacylglycerol kinase n C141, encoded by dgkA [b4042].
- CDP 1 2 ditetradec 7 enoylglycerol + Glycerol 3 phosphate -> H + CMP + Phosphatidylglycerophosphate ditetradec 7 enoyl n C141 in the cytosol. Phosphatidylglycerol synthase n C141, encoded by pgsA [b1912].
- H2O + Phosphatidylglycerophosphate ditetradec 7 enoyl n C141 -> Phosphate + Phosphatidylglycerol ditetradec 7 enoyl n C141 in the cytosol. phosphatidylglycerol phosphate phosphatase n C141, encoded by pgpA [b0418] or pgpB [b1278].
- 2 Acyl sn glycero 3 phosphoethanolamine n C141 + Phosphatidylglycerol ditetradec 7 enoyl n C141 -> sn Glycero 3 phosphoethanolamine + acyl phosphatidylglycerol n C141 in the cytosol. Lysophospholipase L2 acyltransferase 2 acyl glycerophosphoethanolamine n C141, encoded by pldB [b3825].
- 2 Acyl sn glycero 3 phosphoglycerol n C141 + Phosphatidylglycerol ditetradec 7 enoyl n C141 -> Glycerophosphoglycerol + acyl phosphatidylglycerol n C141 in the cytosol. Lysophospholipase L2 acyltransferase 2 acyl glycerophosphoglycerol n C141, encoded by pldB [b3825].
- CDP 1 2 ditetradec 7 enoylglycerol + L Serine -> H + CMP + phosphatidylserine ditetradec 7 enoyl n C141 in the cytosol. Phosphatidylserine syntase n C141, encoded by pssA [b2585].
- H + phosphatidylserine ditetradec 7 enoyl n C141 -> phosphatidylethanolamine ditetradec 7 enoyl n C141 + CO2 in the cytosol. Phosphatidylserine decarboxylase n C141, encoded by psd [b4160].
- Palmitoyl ACP n C160ACP + Glycerol 3 phosphate -> acyl carrier protein + 1 hexadecanoyl sn glycerol 3 phosphate in the cytosol. glycerol 3 phosphate acyltransferase C160 (EC 2.3.1.15), encoded by plsB [b4041].
- Palmitoyl ACP n C160ACP + 1 hexadecanoyl sn glycerol 3 phosphate -> acyl carrier protein + 1 2 dihexadecanoyl sn glycerol 3 phosphate in the cytosol. 1 hexadecanoyl sn glycerol 3 phosphate O acyltransferase n C160 (EC 2.3.1.51), encoded by plsC [b3018].
- H + 1 2 dihexadecanoyl sn glycerol 3 phosphate + CTP -> Diphosphate + CDP 1 2 dihexadecanoylglycerol in the cytosol. CDP diacylglycerol synthetase n C160 (EC 2.7.7.41), encoded by cdsA [b0175].
- H2O + CDP 1 2 dihexadecanoylglycerol -> 2 H + 1 2 dihexadecanoyl sn glycerol 3 phosphate + CMP in the cytosol. CDP Diacylglycerol pyrophostatase n C160 (EC 3.6.1.26), encoded by cdh [b3918].
- H2O + 1 2 dihexadecanoyl sn glycerol 3 phosphate -> 1 2 Diacyl sn glycerol dihexadecanoyl n C160 + Phosphate in the cytosol. Phosphatidate phosphatase n C160 (EC 3.1.3.4), encoded by pgpB [b1278].
- 1 2 Diacyl sn glycerol dihexadecanoyl n C160 + ATP -> ADP + H + 1 2 dihexadecanoyl sn glycerol 3 phosphate in the cytosol. diacylglycerol kinase n C160 (EC 2.7.1.107), encoded by dgkA [b4042].
- CDP 1 2 dihexadecanoylglycerol + Glycerol 3 phosphate -> H + CMP + Phosphatidylglycerophosphate dihexadecanoyl n C160 in the cytosol. Phosphatidylglycerol synthase n C160 (EC 2.7.8.5), encoded by pgsA [b1912].
- H2O + Phosphatidylglycerophosphate dihexadecanoyl n C160 -> Phosphate + Phosphatidylglycerol dihexadecanoyl n C160 in the cytosol. phosphatidylglycerol phosphate phosphatase n C160 (EC 3.1.3.27), encoded by pgpA [b0418] or pgpB [b1278].
- 2 Acyl sn glycero 3 phosphoethanolamine n C160 + Phosphatidylglycerol dihexadecanoyl n C160 -> sn Glycero 3 phosphoethanolamine + acyl phosphatidylglycerol n C160 in the cytosol. Lysophospholipase L2 acyltransferase 2 acyl glycerophosphoethanolamine n C160, encoded by pldB [b3825].
- 2 Acyl sn glycero 3 phosphoglycerol n C160 + Phosphatidylglycerol dihexadecanoyl n C160 -> Glycerophosphoglycerol + acyl phosphatidylglycerol n C160 in the cytosol. Lysophospholipase L2 acyltransferase 2 acyl glycerophosphoglycerol n C160, encoded by pldB [b3825].
- CDP 1 2 dihexadecanoylglycerol + L Serine -> H + CMP + phosphatidylserine dihexadecanoyl n C160 in the cytosol. Phosphatidylserine syntase n C160 (EC 2.7.8.8), encoded by pssA [b2585].
- H + phosphatidylserine dihexadecanoyl n C160 -> phosphatidylethanolamine dihexadecanoyl n C160 + CO2 in the cytosol. Phosphatidylserine decarboxylase n C160 (EC 4.1.1.65), encoded by psd [b4160].
- cis hexadec 9 enoyl acyl carrier protein n C161 + Glycerol 3 phosphate -> acyl carrier protein + 1 hexadec 9 enoyl sn glycerol 3 phosphate in the cytosol. glycerol 3 phosphate acyltransferase C161 (EC 2.3.1.15), encoded by plsB [b4041].
- cis hexadec 9 enoyl acyl carrier protein n C161 + 1 hexadec 9 enoyl sn glycerol 3 phosphate -> acyl carrier protein + 1 2 dihexadec 9 enoyl sn glycerol 3 phosphate in the cytosol. 1 hexadec 7 enoyl sn glycerol 3 phosphate O acyltransferase n C161 (EC 2.3.1.51), encoded by plsC [b3018].
- H + 1 2 dihexadec 9 enoyl sn glycerol 3 phosphate + CTP -> Diphosphate + CDP 1 2 dihexadec 9 enoylglycerol in the cytosol. CDP diacylglycerol synthetase n C161 (EC 2.7.7.41), encoded by cdsA [b0175].
- H2O + CDP 1 2 dihexadec 9 enoylglycerol -> 2 H + 1 2 dihexadec 9 enoyl sn glycerol 3 phosphate + CMP in the cytosol. CDP Diacylglycerol pyrophostatase n C161 (EC 3.6.1.26), encoded by cdh [b3918].
- H2O + 1 2 dihexadec 9 enoyl sn glycerol 3 phosphate -> 1 2 Diacyl sn glycerol dihexadec 9 enoyl n C161 + Phosphate in the cytosol. Phosphatidate phosphatase n C161, encoded by pgpB [b1278].
- 1 2 Diacyl sn glycerol dihexadec 9 enoyl n C161 + ATP -> ADP + H + 1 2 dihexadec 9 enoyl sn glycerol 3 phosphate in the cytosol. diacylglycerol kinase n C161, encoded by dgkA [b4042].
- CDP 1 2 dihexadec 9 enoylglycerol + Glycerol 3 phosphate -> H + CMP + Phosphatidylglycerophosphate dihexadec 9 enoyl n C161 in the cytosol. Phosphatidylglycerol synthase n C161 (EC 2.7.8.5), encoded by pgsA [b1912].
- H2O + Phosphatidylglycerophosphate dihexadec 9 enoyl n C161 -> Phosphate + Phosphatidylglycerol dihexadec 9 enoyl n C161 in the cytosol. phosphatidylglycerol phosphate phosphatase n C161 (EC 3.1.3.27), encoded by pgpA [b0418] or pgpB [b1278].
- Phosphatidylglycerol dihexadec 9 enoyl n C161 + 2 S Adenosyl L methionine -> 2 H + 2 S Adenosyl L homocysteine + cyclopropane phosphatidylglycerol dihexadec 9 10 cyclo anoyl n C160 cyclo in the cytosol. cyclopropane fatty acid synthase Phosphatidylglycerol n C160 (EC 2.1.1.79), encoded by cfa [b1661].
- 2 Acyl sn glycero 3 phosphoethanolamine n C161 + Phosphatidylglycerol dihexadec 9 enoyl n C161 -> sn Glycero 3 phosphoethanolamine + acyl phosphatidylglycerol n C161 in the cytosol. Lysophospholipase L2 acyltransferase 2 acyl glycerophosphoethanolamine n C161, encoded by pldB [b3825].
- 2 Acyl sn glycero 3 phosphoglycerol n C161 + Phosphatidylglycerol dihexadec 9 enoyl n C161 -> Glycerophosphoglycerol + acyl phosphatidylglycerol n C161 in the cytosol. Lysophospholipase L2 acyltransferase 2 acyl glycerophosphoglycerol n C161, encoded by pldB [b3825].
- CDP 1 2 dihexadec 9 enoylglycerol + L Serine -> H + CMP + phosphatidylserine dihexadec 9 enoyl n C161 in the cytosol. Phosphatidylserine syntase n C161 (EC 2.7.8.8), encoded by pssA [b2585].
- H + phosphatidylserine dihexadec 9 enoyl n C161 -> phosphatidylethanolamine dihexadec 9enoyl n C161 + CO2 in the cytosol. Phosphatidylserine decarboxylase n C161 (EC 4.1.1.65), encoded by psd [b4160].
- phosphatidylethanolamine dihexadec 9enoyl n C161 + 2 S Adenosyl L methionine -> 2 H + 2 S Adenosyl L homocysteine + cyclopropane phosphatidylethanolamine dihexadec 9 10 cyclo anoyl n C160 cyclo in the cytosol. cyclopropane fatty acid synthase Phosphatidylethanolamine n C160 (EC 2.1.1.79), encoded by cfa [b1661].
- Octadecanoyl ACP n C180ACP + Glycerol 3 phosphate -> acyl carrier protein + 1 octadecanoyl sn glycerol 3 phosphate in the cytosol. glycerol 3 phosphate acyltransferase C180 (EC 2.3.1.15), encoded by plsB [b4041].
- Octadecanoyl ACP n C180ACP + 1 octadecanoyl sn glycerol 3 phosphate -> acyl carrier protein + 1 2 dioctadecanoyl sn glycerol 3 phosphate in the cytosol. 1 octadecanoyl sn glycerol 3 phosphate O acyltransferase n C180 (EC 2.3.1.51), encoded by plsC [b3018].
- H + 1 2 dioctadecanoyl sn glycerol 3 phosphate + CTP -> Diphosphate + CDP 1 2 dioctadecanoylglycerol in the cytosol. CDP diacylglycerol synthetase n C180 (EC 2.7.7.41), encoded by cdsA [b0175].
- H2O + CDP 1 2 dioctadecanoylglycerol -> 2 H + 1 2 dioctadecanoyl sn glycerol 3 phosphate + CMP in the cytosol. CDP Diacylglycerol pyrophostatase n C180 (EC 3.6.1.26), encoded by cdh [b3918].
- H2O + 1 2 dioctadecanoyl sn glycerol 3 phosphate -> 1 2 Diacyl sn glycerol dioctadecanoyl n C180 + Phosphate in the cytosol. Phosphatidate phosphatase n C180, encoded by pgpB [b1278].
- 1 2 Diacyl sn glycerol dioctadecanoyl n C180 + ATP -> ADP + H + 1 2 dioctadecanoyl sn glycerol 3 phosphate in the cytosol. diacylglycerol kinase n C180, encoded by dgkA [b4042].
- CDP 1 2 dioctadecanoylglycerol + Glycerol 3 phosphate -> H + CMP + Phosphatidylglycerophosphate dioctadecanoyl n C180 in the cytosol. Phosphatidylglycerol synthase n C180 (EC 2.7.8.5), encoded by pgsA [b1912].
- H2O + Phosphatidylglycerophosphate dioctadecanoyl n C180 -> Phosphate + Phosphatidylglycerol dioctadecanoyl n C180 in the cytosol. phosphatidylglycerol phosphate phosphatase n C180 (EC 3.1.3.27), encoded by pgpA [b0418] or pgpB [b1278].
- 2 Acyl sn glycero 3 phosphoethanolamine n C180 + Phosphatidylglycerol dioctadecanoyl n C180 -> sn Glycero 3 phosphoethanolamine + acyl phosphatidylglycerol n C180 in the cytosol. Lysophospholipase L2 acyltransferase 2 acyl glycerophosphoethanolamine n C180, encoded by pldB [b3825].
- 2 Acyl sn glycero 3 phosphoglycerol n C180 + Phosphatidylglycerol dioctadecanoyl n C180 -> Glycerophosphoglycerol + acyl phosphatidylglycerol n C180 in the cytosol. Lysophospholipase L2 acyltransferase 2 acyl glycerophosphoglycerol n C180, encoded by pldB [b3825].
- CDP 1 2 dioctadecanoylglycerol + L Serine -> H + CMP + phosphatidylserine dioctadecanoyl n C180 in the cytosol. Phosphatidylserine syntase n C180 (EC 2.7.8.8), encoded by pssA [b2585].
- H + phosphatidylserine dioctadecanoyl n C180 -> phosphatidylethanolamine dioctadecanoyl n C180 + CO2 in the cytosol. Phosphatidylserine decarboxylase n C180 (EC 4.1.1.65), encoded by psd [b4160].
- cis octadec 11 enoyl acyl carrier protein n C181 + Glycerol 3 phosphate -> acyl carrier protein + 1 octadec 11 enoyl sn glycerol 3 phosphate in the cytosol. glycerol 3 phosphate acyltransferase C181 (EC 2.3.1.15), encoded by plsB [b4041].
- cis octadec 11 enoyl acyl carrier protein n C181 + 1 octadec 11 enoyl sn glycerol 3 phosphate -> acyl carrier protein + 1 2 dioctadec 11 enoyl sn glycerol 3 phosphate in the cytosol. 1 octadec 7 enoyl sn glycerol 3 phosphate O acyltransferase n C181 (EC 2.3.1.51), encoded by plsC [b3018].
- H + 1 2 dioctadec 11 enoyl sn glycerol 3 phosphate + CTP -> Diphosphate + CDP 1 2 dioctadec 11 enoylglycerol in the cytosol. CDP diacylglycerol synthetase n C181 (EC 2.7.7.41), encoded by cdsA [b0175].
- H2O + CDP 1 2 dioctadec 11 enoylglycerol -> 2 H + 1 2 dioctadec 11 enoyl sn glycerol 3 phosphate + CMP in the cytosol. CDP Diacylglycerol pyrophostatase n C181 (EC 3.6.1.26), encoded by cdh [b3918].
- H2O + 1 2 dioctadec 11 enoyl sn glycerol 3 phosphate -> 1 2 Diacyl sn glycerol dioctadec 11 enoyl n C181 + Phosphate in the cytosol. Phosphatidate phosphatase n C181, encoded by pgpB [b1278].
- 1 2 Diacyl sn glycerol dioctadec 11 enoyl n C181 + ATP -> ADP + H + 1 2 dioctadec 11 enoyl sn glycerol 3 phosphate in the cytosol. diacylglycerol kinase n C181, encoded by dgkA [b4042].
- CDP 1 2 dioctadec 11 enoylglycerol + Glycerol 3 phosphate -> H + CMP + Phosphatidylglycerophosphate dioctadec 11 enoyl n C181 in the cytosol. Phosphatidylglycerol synthase n C181 (EC 2.7.8.5), encoded by pgsA [b1912].
- H2O + Phosphatidylglycerophosphate dioctadec 11 enoyl n C181 -> Phosphate + Phosphatidylglycerol dioctadec 11 enoyl n C181 in the cytosol. phosphatidylglycerol phosphate phosphatase n C181 (EC 3.1.3.27), encoded by pgpB [b1278] or pgpA [b0418].
- Phosphatidylglycerol dioctadec 11 enoyl n C181 + 2 S Adenosyl L methionine -> 2 H + 2 S Adenosyl L homocysteine + cyclopropane phosphatidylglycerol dioctadec 11 12 cyclo anoyl n C180 cyclo in the cytosol. cyclopropane fatty acid synthase Phosphatidylglycerol n C180 (EC 2.1.1.79), encoded by cfa [b1661].
- 2 Acyl sn glycero 3 phosphoethanolamine n C181 + Phosphatidylglycerol dioctadec 11 enoyl n C181 -> sn Glycero 3 phosphoethanolamine + acyl phosphatidylglycerol n C181 in the cytosol. Lysophospholipase L2 acyltransferase 2 acyl glycerophosphoethanolamine n C181, encoded by pldB [b3825].
- 2 Acyl sn glycero 3 phosphoglycerol n C181 + Phosphatidylglycerol dioctadec 11 enoyl n C181 -> Glycerophosphoglycerol + acyl phosphatidylglycerol n C181 in the cytosol. Lysophospholipase L2 acyltransferase 2 acyl glycerophosphoglycerol n C181, encoded by pldB [b3825].
- CDP 1 2 dioctadec 11 enoylglycerol + L Serine -> H + CMP + phosphatidylserine dioctadec 11 enoyl n C181 in the cytosol. Phosphatidylserine syntase n C181 (EC 2.7.8.8), encoded by pssA [b2585].
- H + phosphatidylserine dioctadec 11 enoyl n C181 -> phosphatidylethanolamine dioctadec 11 enoyl n C181 + CO2 in the cytosol. Phosphatidylserine decarboxylase n C181 (EC 4.1.1.65), encoded by psd [b4160].
- phosphatidylethanolamine dioctadec 11 enoyl n C181 + 2 S Adenosyl L methionine -> 2 H + 2 S Adenosyl L homocysteine + cyclopropane phosphatidylethanolamine dioctadec 11 12 cyclo anoyl n C180 cyclo in the cytosol. cyclopropane fatty acid synthase Phosphatidylethanolamine n C180 (EC 2.1.1.79), encoded by cfa [b1661].
- CDP 1 2 ditetradecanoylglycerol + L Serine -> H + CMP + phosphatidylserine ditetradecanoyl n C140 in the cytosol. Phosphatidylserine syntase n C140, encoded by pssA [b2585].
- H + phosphatidylserine ditetradecanoyl n C140 -> phosphatidylethanolamine ditetradecanoyl n C140 + CO2 in the cytosol. Phosphatidylserine decarboxylase n C140, encoded by psd [b4160].
- 2 Acyl sn glycero 3 phosphoglycerol n C120 + Phosphatidylglycerol didodecanoyl n C120 -> Glycerophosphoglycerol + acyl phosphatidylglycerol n C120 in the cytosol. Lysophospholipase L2 acyltransferase 2 acyl glycerophosphoglycerol n C120, encoded by pldB [b3825].
- CDP 1 2 didodecanoylglycerol + L Serine -> H + CMP + phosphatidylserine didodecanoyl n C120 in the cytosol. Phosphatidylserine syntase n C120 (EC 2.7.8.8), encoded by pssA [b2585].
- H + phosphatidylserine didodecanoyl n C120 -> phosphatidylethanolamine didodecanoyl n C120 + CO2 in the cytosol. Phosphatidylserine decarboxylase n C120 (EC 4.1.1.65), encoded by psd [b4160].
- H2O + sn Glycero 3 phosphocholine -> H + Choline + Glycerol 3 phosphate in the periplasm. Glycerophosphodiester phosphodiesterase Glycerophosphocholine (EC 3.1.4.2, 3.1.4.46), encoded by glpQ [b2239].
- H2O + Glycerophosphoserine -> H + L Serine + Glycerol 3 phosphate in the cytosol. Glycerophosphodiester phosphodiesterase Glycerophosphoserine (EC 3.1.4.46), encoded by ugpQ [b3449].
- H2O + Glycerophosphoserine -> H + Glycerol 3 phosphate + L Serine in the periplasm. Glycerophosphodiester phosphodiesterase Glycerophosphoserine (EC 3.1.4.46), encoded by glpQ [b2239].
- H2O + sn Glycero 3 phospho 1 inositol -> H + Glycerol 3 phosphate + myo Inositol in the cytosol. Glycerophosphodiester phosphodiesterase Glycerophosphoinositol (EC 3.1.4.44), encoded by ugpQ [b3449].
- H2O + sn Glycero 3 phospho 1 inositol -> H + Glycerol 3 phosphate + myo Inositol in the periplasm. Glycerophosphodiester phosphodiesterase Glycerophosphoinositol (EC 3.1.4.44), encoded by glpQ [b2239].
- H2O + 2 dodecanoyl sn glycerol 3 phosphate -> 2 H + Dodecanoate n C120 + Glycerol 3 phosphate in the cytosol. Lysophospholipase L2 2 acylglycerophosphotidate n C120 (EC 3.1.1.5), encoded by pldB [b3825].
- ATP + 2 Acyl sn glycero 3 phosphoethanolamine n C120 + Dodecanoate n C120 -> AMP + phosphatidylethanolamine didodecanoyl n C120 + Diphosphate in the cytosol. 2 acyl glycerophospho ethanolamine acyltransferase n C120, encoded by aas [b2836].
- ATP + Dodecanoate n C120 + 2 Acyl sn glycero 3 phosphoglycerol n C120 -> AMP + Diphosphate + Phosphatidylglycerol didodecanoyl n C120 in the cytosol. 2 acyl glycerophospho glycerol acyltransferase n C120, encoded by aas [b2836].
- H2O + 2 tetradecanoyl sn glycerol 3 phosphate -> 2 H + tetradecanoate n C140 + Glycerol 3 phosphate in the cytosol. Lysophospholipase L2 2 acylglycerophosphotidate n C140 (EC 3.1.1.5), encoded by pldB [b3825].
- ATP + 2 Acyl sn glycero 3 phosphoethanolamine n C140 + tetradecanoate n C140 -> AMP + Diphosphate + phosphatidylethanolamine ditetradecanoyl n C140 in the cytosol. 2 acyl glycerophospho ethanolamine acyltransferase n C140, encoded by aas [b2836].
- ATP + tetradecanoate n C140 + 2 Acyl sn glycero 3 phosphoglycerol n C140 -> AMP + Diphosphate + Phosphatidylglycerol ditetradecanoyl n C140 in the cytosol. 2 acyl glycerophospho glycerol acyltransferase n C140, encoded by aas [b2836].
- H2O + 2 tetradec 7 enoyl sn glycerol 3 phosphate -> 2 H + tetradecenoate n C141 + Glycerol 3 phosphate in the cytosol. Lysophospholipase L2 2 acylglycerophosphotidate n C141 (EC 3.1.1.5), encoded by pldB [b3825].
- ATP + 2 Acyl sn glycero 3 phosphoethanolamine n C141 + tetradecenoate n C141 -> AMP + Diphosphate + phosphatidylethanolamine ditetradec 7 enoyl n C141 in the cytosol. 2 acyl glycerophospho ethanolamine acyltransferase n C141, encoded by aas [b2836].
- ATP + tetradecenoate n C141 + 2 Acyl sn glycero 3 phosphoglycerol n C141 -> AMP + Diphosphate + Phosphatidylglycerol ditetradec 7 enoyl n C141 in the cytosol. 2 acyl glycerophospho glycerol acyltransferase n C141, encoded by aas [b2836].
- H2O + 2 hexadecanoyl sn glycerol 3 phosphate -> 2 H + Hexadecanoate n C160 + Glycerol 3 phosphate in the cytosol. Lysophospholipase L2 2 acylglycerophosphotidate n C160 (EC 3.1.1.5), encoded by pldB [b3825].
- ATP + 2 Acyl sn glycero 3 phosphoethanolamine n C160 + Hexadecanoate n C160 -> AMP + Diphosphate + phosphatidylethanolamine dihexadecanoyl n C160 in the cytosol. 2 acyl glycerophospho ethanolamine acyltransferase n C160 (EC 2.3.1.40), encoded by aas [b2836].
- ATP + Hexadecanoate n C160 + 2 Acyl sn glycero 3 phosphoglycerol n C160 -> AMP + Diphosphate + Phosphatidylglycerol dihexadecanoyl n C160 in the cytosol. 2 acyl glycerophospho glycerol acyltransferase n C160, encoded by aas [b2836].
- H2O + 2 hexadec 9 enoyl sn glycerol 3 phosphate -> 2 H + Hexadecenoate n C161 + Glycerol 3 phosphate in the cytosol. Lysophospholipase L2 2 acylglycerophosphotidate n C161, encoded by pldB [b3825].
- ATP + 2 Acyl sn glycero 3 phosphoethanolamine n C161 + Hexadecenoate n C161 -> AMP + Diphosphate + phosphatidylethanolamine dihexadec 9enoyl n C161 in the cytosol. 2 acyl glycerophospho ethanolamine acyltransferase n C161, encoded by aas [b2836].
- ATP + Hexadecenoate n C161 + 2 Acyl sn glycero 3 phosphoglycerol n C161 -> AMP + Diphosphate + Phosphatidylglycerol dihexadec 9 enoyl n C161 in the cytosol. 2 acyl glycerophospho glycerol acyltransferase n C161, encoded by aas [b2836].
- H2O + 2 octadecanoyl sn glycerol 3 phosphate -> 2 H + octadecanoate n C180 + Glycerol 3 phosphate in the cytosol. Lysophospholipase L2 2 acylglycerophosphotidate n C180 (EC 3.1.1.5), encoded by pldB [b3825].

Subsystem: Glycerophospholipid metabolism